AGORA2 Bacillus wiedmannii BAG5X2 1: Fatty acid synthesis (part 2 of 2)
Organism: Bacillus wiedmannii BAG5X2 1
127 reactions and 23 genes.

reaction | equation | compartment | EC | gene rule | PMID
EAR8M9x: 8-methyl-trans-non-2-enoyl-ACPNAD+ oxidoreductase (A-specific) | 8-methyl-trans-non-2-enoyl-ACP + H+ + NADH → 8-methyl-nonanoyl-ACP + NAD+ | cytosol | 1.3.1.9 | Bacillus_wiedmannii_BAG5X2_1__.RAST.CDS.4035 | -
3OAS8M9: 8-methyl-nonanoyl-ACPmalonyl-[acyl-carrier-protein] C-acyltransferase (decarboxylating) | 8-methyl-nonanoyl-ACP + H+ + Malonyl-[acyl-carrier protein] → 10-methyl-3-oxo-undecanoyl-ACP + acyl carrier protein + CO2 | cytosol | 2.3.1.41 | (Bacillus_wiedmannii_BAG5X2_1__.RAST.CDS.3360 or Bacillus_wiedmannii_BAG5X2_1__.RAST.CDS.4079) and Bacillus_wiedmannii_BAG5X2_1__.RAST.CDS.4078 | -
3OAR10M11: 10-methyl-3-oxo-undecanoyl-ACPNADP+ oxidoreductase | 10-methyl-3-oxo-undecanoyl-ACP + H+ + NADPH ⇌ 10-methyl-3-hydroxy-undecanoyl-ACP + NADP+ | cytosol | 1.1.1.100 | Bacillus_wiedmannii_BAG5X2_1__.RAST.CDS.2879 or Bacillus_wiedmannii_BAG5X2_1__.RAST.CDS.1521 or Bacillus_wiedmannii_BAG5X2_1__.RAST.CDS.958 or Bacillus_wiedmannii_BAG5X2_1__.RAST.CDS.282 or Bacillus_wiedmannii_BAG5X2_1__.RAST.CDS.3329 or Bacillus_wiedmannii_BAG5X2_1__.RAST.CDS.1128 or Bacillus_wiedmannii_BAG5X2_1__.RAST.CDS.5888 | -
ECOAH12: 3-hydroxyacyl-CoA dehydratase (3-hydroxyisobutyryl-CoA) | 2-Methylprop-2-enoyl-CoA + H2O → (S)-3-Hydroxyisobutyryl-CoA | cytosol | 4.2.1.17 | Bacillus_wiedmannii_BAG5X2_1__.RAST.CDS.392 | -
ECOAH1R: 3-hydroxyacyl-CoA ((R)-3-hydroxybutanoyl-CoA) | (R)-3-hydroxybutanoyl-CoA(4-) ⇌ crotonoyl-CoA(4-) + H2O | cytosol | 4.2.1.55 | Bacillus_wiedmannii_BAG5X2_1__.RAST.CDS.4400 or Bacillus_wiedmannii_BAG5X2_1__.RAST.CDS.3951 | -
ECOAH1: 3-hydroxyacyl-CoA dehydratase (3-hydroxybutanoyl-CoA) | (S)-3-hydroxybutanoyl-CoA(4-) ⇌ crotonoyl-CoA(4-) + H2O | cytosol | 4.2.1.17 | Bacillus_wiedmannii_BAG5X2_1__.RAST.CDS.392 | -
ECOAH9: 2-Methylprop-2-enoyl-CoA (2-Methylbut-2-enoyl-CoA) | 2-methylcrotonoyl-CoA(4-) + H2O ⇌ (2S,3S)-3-hydroxy-2-methylbutanoyl-CoA(4-) | cytosol | 4.2.1.17 | Bacillus_wiedmannii_BAG5X2_1__.RAST.CDS.392 or Bacillus_wiedmannii_BAG5X2_1__.RAST.CDS.5477 | -
HACD9: 3-hydroxyacyl-CoA dehydrogenase (2-Methylacetoacetyl-CoA) | (2S,3S)-3-hydroxy-2-methylbutanoyl-CoA(4-) + NAD+ ⇌ 2-methylacetoacetyl-CoA(4-) + H+ + NADH | cytosol | 1.1.1.35 | Bacillus_wiedmannii_BAG5X2_1__.RAST.CDS.5477 and Bacillus_wiedmannii_BAG5X2_1__.RAST.CDS.5477 | -
FACOAL140i: Fatty-Acid- Coenzyme A Ligase (Tetradecanoate) | ATP + CoA + tetradecanoate (n-C14:0) → AMP + Diphosphate + Tetradecanoyl-CoA (n-C14:0CoA) | cytosol | 6.2.1.3 | Bacillus_wiedmannii_BAG5X2_1__.RAST.CDS.3362 or Bacillus_wiedmannii_BAG5X2_1__.RAST.CDS.2182 or Bacillus_wiedmannii_BAG5X2_1__.RAST.CDS.1445 or Bacillus_wiedmannii_BAG5X2_1__.RAST.CDS.4148 or Bacillus_wiedmannii_BAG5X2_1__.RAST.CDS.1702 or Bacillus_wiedmannii_BAG5X2_1__.RAST.CDS.390 or Bacillus_wiedmannii_BAG5X2_1__.RAST.CDS.4408 | -
FACOAL160i: C160 Fatty Acid Activation | ATP + CoA + Hexadecanoate (n-C16:0) → AMP + Palmitoyl-CoA (n-C16:0CoA) + Diphosphate | cytosol | 6.2.1.3 | (Bacillus_wiedmannii_BAG5X2_1__.RAST.CDS.2182 or Bacillus_wiedmannii_BAG5X2_1__.RAST.CDS.1445 or Bacillus_wiedmannii_BAG5X2_1__.RAST.CDS.4148 or Bacillus_wiedmannii_BAG5X2_1__.RAST.CDS.3362 or Bacillus_wiedmannii_BAG5X2_1__.RAST.CDS.4408 or Bacillus_wiedmannii_BAG5X2_1__.RAST.CDS.1702 or Bacillus_wiedmannii_BAG5X2_1__.RAST.CDS.390) or Bacillus_wiedmannii_BAG5X2_1__.RAST.CDS.2622 | -
FACOAL161: Fatty-Acid- Coenzyme A Ligase (Hexadecenoate) | ATP + CoA + Hexadecenoate (n-C16:1) ⇌ AMP + Hexadecenoyl-CoA (n-C16:1CoA) + Diphosphate | cytosol | - | Bacillus_wiedmannii_BAG5X2_1__.RAST.CDS.3362 or Bacillus_wiedmannii_BAG5X2_1__.RAST.CDS.1445 or Bacillus_wiedmannii_BAG5X2_1__.RAST.CDS.4148 or Bacillus_wiedmannii_BAG5X2_1__.RAST.CDS.2182 or Bacillus_wiedmannii_BAG5X2_1__.RAST.CDS.390 or Bacillus_wiedmannii_BAG5X2_1__.RAST.CDS.1702 or Bacillus_wiedmannii_BAG5X2_1__.RAST.CDS.4408 | -
FACOAL180i: C180 Fatty Acid Activation | ATP + CoA + octadecanoate (n-C18:0) → AMP + Diphosphate + Stearoyl-CoA (n-C18:0CoA) | cytosol | 6.2.1.3 | Bacillus_wiedmannii_BAG5X2_1__.RAST.CDS.390 or Bacillus_wiedmannii_BAG5X2_1__.RAST.CDS.1702 or Bacillus_wiedmannii_BAG5X2_1__.RAST.CDS.4408 or Bacillus_wiedmannii_BAG5X2_1__.RAST.CDS.3362 or Bacillus_wiedmannii_BAG5X2_1__.RAST.CDS.1445 or Bacillus_wiedmannii_BAG5X2_1__.RAST.CDS.4148 or Bacillus_wiedmannii_BAG5X2_1__.RAST.CDS.2182 | -
FACOAL181i: C181 Fatty Acid Activation | ATP + CoA + octadecenoate (n-C18:1) → AMP + Octadecenoyl-CoA (n-C18:1CoA) + Diphosphate | cytosol | 6.2.1.3 | Bacillus_wiedmannii_BAG5X2_1__.RAST.CDS.4148 or Bacillus_wiedmannii_BAG5X2_1__.RAST.CDS.1445 or Bacillus_wiedmannii_BAG5X2_1__.RAST.CDS.2182 or Bacillus_wiedmannii_BAG5X2_1__.RAST.CDS.3362 or Bacillus_wiedmannii_BAG5X2_1__.RAST.CDS.4408 or Bacillus_wiedmannii_BAG5X2_1__.RAST.CDS.390 or Bacillus_wiedmannii_BAG5X2_1__.RAST.CDS.1702 | -
FACOALAI15: fatty-acid--CoA ligase (ANTEISO15) | ATP + CoA + Fatty acid (Anteiso-C15:0) ⇌ fa4coa,Anteiso-C15:0 CoA Anteisopentadecanoyl-CoA + AMP + Diphosphate | cytosol | 6.2.1.3 | Bacillus_wiedmannii_BAG5X2_1__.RAST.CDS.2182 or Bacillus_wiedmannii_BAG5X2_1__.RAST.CDS.4148 or Bacillus_wiedmannii_BAG5X2_1__.RAST.CDS.1445 or Bacillus_wiedmannii_BAG5X2_1__.RAST.CDS.3362 or Bacillus_wiedmannii_BAG5X2_1__.RAST.CDS.4408 or Bacillus_wiedmannii_BAG5X2_1__.RAST.CDS.1702 or Bacillus_wiedmannii_BAG5X2_1__.RAST.CDS.390 | -
FACOALAI17: fatty-acid--CoA ligase (ANTEISO17) | ATP + CoA + Fatty acid (Anteiso-C17:0) ⇌ fa12coa,Anteiso-C17:0 CoA Anteisoheptadecanoyl-CoA + AMP + Diphosphate | cytosol | 6.2.1.3 | Bacillus_wiedmannii_BAG5X2_1__.RAST.CDS.2182 or Bacillus_wiedmannii_BAG5X2_1__.RAST.CDS.4148 or Bacillus_wiedmannii_BAG5X2_1__.RAST.CDS.1445 or Bacillus_wiedmannii_BAG5X2_1__.RAST.CDS.3362 or Bacillus_wiedmannii_BAG5X2_1__.RAST.CDS.4408 or Bacillus_wiedmannii_BAG5X2_1__.RAST.CDS.1702 or Bacillus_wiedmannii_BAG5X2_1__.RAST.CDS.390 | -
FACOALI14: fatty-acid--CoA ligase (ISO14) | ATP + CoA + Fatty acid (Iso-C14:0) ⇌ AMP + fa1coa,Iso-C14:0 CoA Isotetradecanoyl-CoA + Diphosphate | cytosol | 6.2.1.3 | Bacillus_wiedmannii_BAG5X2_1__.RAST.CDS.390 or Bacillus_wiedmannii_BAG5X2_1__.RAST.CDS.1702 or Bacillus_wiedmannii_BAG5X2_1__.RAST.CDS.4408 or Bacillus_wiedmannii_BAG5X2_1__.RAST.CDS.3362 or Bacillus_wiedmannii_BAG5X2_1__.RAST.CDS.1445 or Bacillus_wiedmannii_BAG5X2_1__.RAST.CDS.4148 or Bacillus_wiedmannii_BAG5X2_1__.RAST.CDS.2182 | -
FACOALI15: fatty-acid--CoA ligase (ISO15) | ATP + CoA + Fatty acid (Iso-C15:0) ⇌ AMP + fa3coa,Iso-C15:0 CoA Isopentadecanoyl-CoA + Diphosphate | cytosol | 6.2.1.3 | Bacillus_wiedmannii_BAG5X2_1__.RAST.CDS.3362 or Bacillus_wiedmannii_BAG5X2_1__.RAST.CDS.4148 or Bacillus_wiedmannii_BAG5X2_1__.RAST.CDS.1445 or Bacillus_wiedmannii_BAG5X2_1__.RAST.CDS.2182 or Bacillus_wiedmannii_BAG5X2_1__.RAST.CDS.390 or Bacillus_wiedmannii_BAG5X2_1__.RAST.CDS.1702 or Bacillus_wiedmannii_BAG5X2_1__.RAST.CDS.4408 | -
FACOALI16: fatty-acid--CoA ligase (ISO16) | ATP + CoA + Fatty acid (iso-C16:0) ⇌ AMP + fa6coa,Iso-C16:0 CoA Isohexadecanoyl-CoA + Diphosphate | cytosol | 6.2.1.3 | Bacillus_wiedmannii_BAG5X2_1__.RAST.CDS.1702 or Bacillus_wiedmannii_BAG5X2_1__.RAST.CDS.390 or Bacillus_wiedmannii_BAG5X2_1__.RAST.CDS.4408 or Bacillus_wiedmannii_BAG5X2_1__.RAST.CDS.3362 or Bacillus_wiedmannii_BAG5X2_1__.RAST.CDS.2182 or Bacillus_wiedmannii_BAG5X2_1__.RAST.CDS.1445 or Bacillus_wiedmannii_BAG5X2_1__.RAST.CDS.4148 | -
FACOALI17: fatty-acid--CoA ligase (ISO17) | ATP + CoA + Fatty acid (Iso-C17:0) ⇌ AMP + fa11coa, Iso-C17:0 CoA Isoheptadecanoyl-CoA + Diphosphate | cytosol | 6.2.1.3 | Bacillus_wiedmannii_BAG5X2_1__.RAST.CDS.1445 or Bacillus_wiedmannii_BAG5X2_1__.RAST.CDS.4148 or Bacillus_wiedmannii_BAG5X2_1__.RAST.CDS.2182 or Bacillus_wiedmannii_BAG5X2_1__.RAST.CDS.3362 or Bacillus_wiedmannii_BAG5X2_1__.RAST.CDS.4408 or Bacillus_wiedmannii_BAG5X2_1__.RAST.CDS.390 or Bacillus_wiedmannii_BAG5X2_1__.RAST.CDS.1702 | -
HACD1: 3-hydroxyacyl-CoA dehydrogenase (acetoacetyl-CoA) | Acetoacetyl-CoA + H+ + NADH ⇌ (S)-3-hydroxybutanoyl-CoA(4-) + NAD+ | cytosol | 1.1.1.35 | Bacillus_wiedmannii_BAG5X2_1__.RAST.CDS.5477 and Bacillus_wiedmannii_BAG5X2_1__.RAST.CDS.5477 | -
HACD2: 3-hydroxyacyl-CoA dehydrogenase (3-oxohexanoyl-CoA) | 3-Oxohexanoyl-CoA + H+ + NADH ⇌ (S)-3-Hydroxyhexanoyl-CoA + NAD+ | cytosol | 1.1.1.35 | Bacillus_wiedmannii_BAG5X2_1__.RAST.CDS.5477 and Bacillus_wiedmannii_BAG5X2_1__.RAST.CDS.5477 | -
HACD3: 3-hydroxyacyl-CoA dehydrogenase (3-oxooctanoyl-CoA) | 3-Oxooctanoyl-CoA + H+ + NADH ⇌ (S)-3-Hydroxyoctanoyl-CoA + NAD+ | cytosol | 1.1.1.35 | Bacillus_wiedmannii_BAG5X2_1__.RAST.CDS.5477 and Bacillus_wiedmannii_BAG5X2_1__.RAST.CDS.5477 | -
ECOAH3: 3-hydroxyacyl-CoA dehydratase (3-hydroxyoctanoyl-CoA) | (S)-3-Hydroxyoctanoyl-CoA ⇌ H2O + trans-Oct-2-enoyl-CoA | cytosol | 4.2.1.17 | Bacillus_wiedmannii_BAG5X2_1__.RAST.CDS.392 | -
HACD4: 3-hydroxyacyl-CoA dehydrogenase (3-oxodecanoyl-CoA) | 3-Oxodecanoyl-CoA + H+ + NADH ⇌ (S)-3-Hydroxydecanoyl-CoA + NAD+ | cytosol | 1.1.1.35 | Bacillus_wiedmannii_BAG5X2_1__.RAST.CDS.5477 and Bacillus_wiedmannii_BAG5X2_1__.RAST.CDS.5477 | -
ECOAH4: 3-hydroxyacyl-CoA dehydratase (3-hydroxydecanoyl-CoA) | (S)-3-Hydroxydecanoyl-CoA ⇌ trans-Dec-2-enoyl-CoA + H2O | cytosol | 4.2.1.17 | Bacillus_wiedmannii_BAG5X2_1__.RAST.CDS.392 | -
HACD5: 3-hydroxyacyl-CoA dehydrogenase (3-oxododecanoyl-CoA) | 3-Oxododecanoyl-CoA + H+ + NADH ⇌ (S)-3-Hydroxydodecanoyl-CoA + NAD+ | cytosol | 1.1.1.35 | Bacillus_wiedmannii_BAG5X2_1__.RAST.CDS.5477 and Bacillus_wiedmannii_BAG5X2_1__.RAST.CDS.5477 | -
ECOAH5: 3-hydroxyacyl-CoA dehydratase (3-hydroxydodecanoyl-CoA) | (S)-3-Hydroxydodecanoyl-CoA ⇌ trans-Dodec-2-enoyl-CoA + H2O | cytosol | 4.2.1.17 | Bacillus_wiedmannii_BAG5X2_1__.RAST.CDS.392 | -
HACD6: 3-hydroxyacyl-CoA dehydrogenase (3-oxotetradecanoyl-CoA) | 3-Oxotetradecanoyl-CoA + H+ + NADH ⇌ (S)-3-Hydroxytetradecanoyl-CoA + NAD+ | cytosol | 1.1.1.35 | Bacillus_wiedmannii_BAG5X2_1__.RAST.CDS.5477 and Bacillus_wiedmannii_BAG5X2_1__.RAST.CDS.5477 | -
ECOAH6: 3-hydroxyacyl-CoA dehydratase (3-hydroxytetradecanoyl-CoA) | (S)-3-Hydroxytetradecanoyl-CoA ⇌ H2O + trans-Tetradec-2-enoyl-CoA | cytosol | 4.2.1.17 | Bacillus_wiedmannii_BAG5X2_1__.RAST.CDS.392 | -
HACD7: 3-hydroxyacyl-CoA dehydrogenase (3-oxohexadecanoyl-CoA) | 3-oxopalmitoyl-CoA(4-) + H+ + NADH ⇌ (S)-3-Hydroxyhexadecanoyl-CoA + NAD+ | cytosol | 1.1.1.35 | Bacillus_wiedmannii_BAG5X2_1__.RAST.CDS.5477 and Bacillus_wiedmannii_BAG5X2_1__.RAST.CDS.5477 | -
ECOAH7: 3-hydroxyacyl-CoA dehydratase (3-hydroxyhexadecanoyl-CoA) | (S)-3-Hydroxyhexadecanoyl-CoA ⇌ H2O + trans-Hexadec-2-enoyl-CoA | cytosol | 4.2.1.17 | Bacillus_wiedmannii_BAG5X2_1__.RAST.CDS.392 | -
HADPCOADH3: 3-hydroxyadipyl-CoA dehydrogenase (NADH) | (3S)-3-Hydroxyadipyl-CoA + NAD+ → H+ + NADH + 3-Oxoadipyl-CoA | cytosol | 1.1.1.35 | Bacillus_wiedmannii_BAG5X2_1__.RAST.CDS.5477 and Bacillus_wiedmannii_BAG5X2_1__.RAST.CDS.5477 | -
KAS14: beta-ketoacyl-ACP synthase | Acetyl-ACP + H+ + Malonyl-[acyl-carrier protein] → acyl carrier protein + Acetoacetyl-ACP + CO2 | cytosol | 2.3.1.41 | (Bacillus_wiedmannii_BAG5X2_1__.RAST.CDS.4079 or Bacillus_wiedmannii_BAG5X2_1__.RAST.CDS.3360) and Bacillus_wiedmannii_BAG5X2_1__.RAST.CDS.4078 | -
3OAR40: 3-oxoacyl-[acyl-carrier-protein] reductase (n-C4:0) | Acetoacetyl-ACP + H+ + NADPH ⇌ (3R)-3-Hydroxyacyl-[acyl-carrier protein] + NADP+ | cytosol | 1.1.1.100 | Bacillus_wiedmannii_BAG5X2_1__.RAST.CDS.5888 or Bacillus_wiedmannii_BAG5X2_1__.RAST.CDS.1128 or Bacillus_wiedmannii_BAG5X2_1__.RAST.CDS.3329 or Bacillus_wiedmannii_BAG5X2_1__.RAST.CDS.282 or Bacillus_wiedmannii_BAG5X2_1__.RAST.CDS.958 or Bacillus_wiedmannii_BAG5X2_1__.RAST.CDS.1521 or Bacillus_wiedmannii_BAG5X2_1__.RAST.CDS.2879 | -
3HAD40: 3-hydroxyacyl-[acyl-carrier-protein] dehydratase (n-C4:0) | (3R)-3-Hydroxyacyl-[acyl-carrier protein] → But-2-enoyl-[acyl-carrier protein] + H2O | cytosol | 4.2.1.59 | - | -
EAR40x: enoyl-[acyl-carrier-protein] reductase (NADH) (n-C4:0) | But-2-enoyl-[acyl-carrier protein] + H+ + NADH → Butyryl-ACP (n-C4:0ACP) + NAD+ | cytosol | 1.3.1.9 | Bacillus_wiedmannii_BAG5X2_1__.RAST.CDS.4035 | -
3OAS60: 3-oxoacyl-[acyl-carrier-protein] synthase (n-C6:0) | Butyryl-ACP (n-C4:0ACP) + H+ + Malonyl-[acyl-carrier protein] → 3-Oxohexanoyl-[acyl-carrier protein] + acyl carrier protein + CO2 | cytosol | 2.3.1.41 | (Bacillus_wiedmannii_BAG5X2_1__.RAST.CDS.4079 or Bacillus_wiedmannii_BAG5X2_1__.RAST.CDS.3360) and Bacillus_wiedmannii_BAG5X2_1__.RAST.CDS.4078 | -
3OAR60: 3-oxoacyl-[acyl-carrier-protein] reductase (n-C6:0) | 3-Oxohexanoyl-[acyl-carrier protein] + H+ + NADPH ⇌ (R)-3-Hydroxyhexanoyl-[acyl-carrier protein] + NADP+ | cytosol | 1.1.1.100 | Bacillus_wiedmannii_BAG5X2_1__.RAST.CDS.5888 or Bacillus_wiedmannii_BAG5X2_1__.RAST.CDS.1128 or Bacillus_wiedmannii_BAG5X2_1__.RAST.CDS.3329 or Bacillus_wiedmannii_BAG5X2_1__.RAST.CDS.282 or Bacillus_wiedmannii_BAG5X2_1__.RAST.CDS.958 or Bacillus_wiedmannii_BAG5X2_1__.RAST.CDS.1521 or Bacillus_wiedmannii_BAG5X2_1__.RAST.CDS.2879 | -
3HAD60: 3-hydroxyacyl-[acyl-carrier-protein] dehydratase (n-C6:0) | (R)-3-Hydroxyhexanoyl-[acyl-carrier protein] → H2O + trans-Hex-2-enoyl-[acyl-carrier protein] | cytosol | 4.2.1.59 | - | -
EAR60x: enoyl-[acyl-carrier-protein] reductase (NADH) (n-C6:0) | H+ + NADH + trans-Hex-2-enoyl-[acyl-carrier protein] → Hexanoyl-ACP (n-C6:0ACP) + NAD+ | cytosol | 1.3.1.9 | Bacillus_wiedmannii_BAG5X2_1__.RAST.CDS.4035 | -
3OAS80: 3-oxoacyl-[acyl-carrier-protein] synthase (n-C8:0) | H+ + Hexanoyl-ACP (n-C6:0ACP) + Malonyl-[acyl-carrier protein] → 3-Oxooctanoyl-[acyl-carrier protein] + acyl carrier protein + CO2 | cytosol | 2.3.1.41 | Bacillus_wiedmannii_BAG5X2_1__.RAST.CDS.4078 and (Bacillus_wiedmannii_BAG5X2_1__.RAST.CDS.4079 or Bacillus_wiedmannii_BAG5X2_1__.RAST.CDS.3360) | -
3OAR80: 3-oxoacyl-[acyl-carrier-protein] reductase (n-C8:0) | 3-Oxooctanoyl-[acyl-carrier protein] + H+ + NADPH ⇌ (R)-3-Hydroxyoctanoyl-[acyl-carrier protein] + NADP+ | cytosol | 1.1.1.100 | Bacillus_wiedmannii_BAG5X2_1__.RAST.CDS.1521 or Bacillus_wiedmannii_BAG5X2_1__.RAST.CDS.2879 or Bacillus_wiedmannii_BAG5X2_1__.RAST.CDS.958 or Bacillus_wiedmannii_BAG5X2_1__.RAST.CDS.3329 or Bacillus_wiedmannii_BAG5X2_1__.RAST.CDS.1128 or Bacillus_wiedmannii_BAG5X2_1__.RAST.CDS.282 or Bacillus_wiedmannii_BAG5X2_1__.RAST.CDS.5888 | -
3HAD80: 3-hydroxyacyl-[acyl-carrier-protein] dehydratase (n-C8:0) | (R)-3-Hydroxyoctanoyl-[acyl-carrier protein] → H2O + trans-Oct-2-enoyl-[acyl-carrier protein] | cytosol | 4.2.1.59 | - | -
EAR80x: enoyl-[acyl-carrier-protein] reductase (NADH) (n-C8:0) | H+ + NADH + trans-Oct-2-enoyl-[acyl-carrier protein] → NAD+ + Octanoyl-ACP (n-C8:0ACP) | cytosol | 1.3.1.9 | Bacillus_wiedmannii_BAG5X2_1__.RAST.CDS.4035 | -
3OAS100: 3-oxoacyl-[acyl-carrier-protein] synthase (n-C10:0) | H+ + Malonyl-[acyl-carrier protein] + Octanoyl-ACP (n-C8:0ACP) → 3-Oxodecanoyl-[acyl-carrier protein] + acyl carrier protein + CO2 | cytosol | 2.3.1.41 | Bacillus_wiedmannii_BAG5X2_1__.RAST.CDS.4078 and (Bacillus_wiedmannii_BAG5X2_1__.RAST.CDS.4079 or Bacillus_wiedmannii_BAG5X2_1__.RAST.CDS.3360) | -
3OAR100: 3-oxoacyl-[acyl-carrier-protein] reductase (n-C10:0) | 3-Oxodecanoyl-[acyl-carrier protein] + H+ + NADPH ⇌ (R)-3-Hydroxydecanoyl-[acyl-carrier protein] + NADP+ | cytosol | 1.1.1.100 | Bacillus_wiedmannii_BAG5X2_1__.RAST.CDS.958 or Bacillus_wiedmannii_BAG5X2_1__.RAST.CDS.1521 or Bacillus_wiedmannii_BAG5X2_1__.RAST.CDS.2879 or Bacillus_wiedmannii_BAG5X2_1__.RAST.CDS.5888 or Bacillus_wiedmannii_BAG5X2_1__.RAST.CDS.1128 or Bacillus_wiedmannii_BAG5X2_1__.RAST.CDS.3329 or Bacillus_wiedmannii_BAG5X2_1__.RAST.CDS.282 | -
3HAD100: 3-hydroxyacyl-[acyl-carrier-protein] dehydratase (n-C10:0) | (R)-3-Hydroxydecanoyl-[acyl-carrier protein] → H2O + trans-Dec-2-enoyl-[acyl-carrier protein] | cytosol | 4.2.1.59 | - | -
EAR100x: enoyl-[acyl-carrier-protein] reductase (NADH) (n-C10:0) | H+ + NADH + trans-Dec-2-enoyl-[acyl-carrier protein] → Decanoyl-ACP (n-C10:0ACP) + NAD+ | cytosol | 1.3.1.9 | Bacillus_wiedmannii_BAG5X2_1__.RAST.CDS.4035 | -
3OAS120: 3-oxoacyl-[acyl-carrier-protein] synthase (n-C12:0) | Decanoyl-ACP (n-C10:0ACP) + H+ + Malonyl-[acyl-carrier protein] → 3-Oxododecanoyl-[acyl-carrier protein] + acyl carrier protein + CO2 | cytosol | 2.3.1.41 | (Bacillus_wiedmannii_BAG5X2_1__.RAST.CDS.3360 or Bacillus_wiedmannii_BAG5X2_1__.RAST.CDS.4079) and Bacillus_wiedmannii_BAG5X2_1__.RAST.CDS.4078 | -
3OAR120: 3-oxoacyl-[acyl-carrier-protein] reductase (n-C12:0) | 3-Oxododecanoyl-[acyl-carrier protein] + H+ + NADPH ⇌ (R)-3-Hydroxydodecanoyl-[acyl-carrier protein] + NADP+ | cytosol | 1.1.1.100 | Bacillus_wiedmannii_BAG5X2_1__.RAST.CDS.958 or Bacillus_wiedmannii_BAG5X2_1__.RAST.CDS.2879 or Bacillus_wiedmannii_BAG5X2_1__.RAST.CDS.1521 or Bacillus_wiedmannii_BAG5X2_1__.RAST.CDS.5888 or Bacillus_wiedmannii_BAG5X2_1__.RAST.CDS.282 or Bacillus_wiedmannii_BAG5X2_1__.RAST.CDS.1128 or Bacillus_wiedmannii_BAG5X2_1__.RAST.CDS.3329 | -
3HAD120: 3-hydroxyacyl-[acyl-carrier-protein] dehydratase (n-C12:0) | (R)-3-Hydroxydodecanoyl-[acyl-carrier protein] → H2O + trans-Dodec-2-enoyl-[acyl-carrier protein] | cytosol | 4.2.1.59 | - | -
EAR120x: enoyl-[acyl-carrier-protein] reductase (NADH) (n-C12:0) | H+ + NADH + trans-Dodec-2-enoyl-[acyl-carrier protein] → Dodecanoyl-ACP (n-C12:0ACP) + NAD+ | cytosol | 1.3.1.9 | Bacillus_wiedmannii_BAG5X2_1__.RAST.CDS.4035 | -
3OAS140: 3-oxoacyl-[acyl-carrier-protein] synthase (n-C14:0) | Dodecanoyl-ACP (n-C12:0ACP) + H+ + Malonyl-[acyl-carrier protein] → 3-Oxotetradecanoyl-[acyl-carrier protein] + acyl carrier protein + CO2 | cytosol | 2.3.1.41 | (Bacillus_wiedmannii_BAG5X2_1__.RAST.CDS.3360 or Bacillus_wiedmannii_BAG5X2_1__.RAST.CDS.4079) and Bacillus_wiedmannii_BAG5X2_1__.RAST.CDS.4078 | -
3OAR140: 3-oxoacyl-[acyl-carrier-protein] reductase (n-C14:0) | 3-Oxotetradecanoyl-[acyl-carrier protein] + H+ + NADPH ⇌ (R)-3-Hydroxytetradecanoyl-[acyl-carrier protein] + NADP+ | cytosol | 1.1.1.100 | Bacillus_wiedmannii_BAG5X2_1__.RAST.CDS.1521 or Bacillus_wiedmannii_BAG5X2_1__.RAST.CDS.2879 or Bacillus_wiedmannii_BAG5X2_1__.RAST.CDS.958 or Bacillus_wiedmannii_BAG5X2_1__.RAST.CDS.3329 or Bacillus_wiedmannii_BAG5X2_1__.RAST.CDS.1128 or Bacillus_wiedmannii_BAG5X2_1__.RAST.CDS.282 or Bacillus_wiedmannii_BAG5X2_1__.RAST.CDS.5888 | -
3HAD140: 3-hydroxyacyl-[acyl-carrier-protein] dehydratase (n-C14:0) | (R)-3-Hydroxytetradecanoyl-[acyl-carrier protein] → H2O + trans-Tetradec-2-enoyl-[acyl-carrier protein] | cytosol | 4.2.1.59 | - | -
EAR140x: enoyl-[acyl-carrier-protein] reductase (NADH) (n-C14:0) | H+ + NADH + trans-Tetradec-2-enoyl-[acyl-carrier protein] → Myristoyl-ACP (n-C14:0ACP) + NAD+ | cytosol | 1.3.1.9 | Bacillus_wiedmannii_BAG5X2_1__.RAST.CDS.4035 | -
3OAS160: 3-oxoacyl-[acyl-carrier-protein] synthase (n-C16:0) | H+ + Malonyl-[acyl-carrier protein] + Myristoyl-ACP (n-C14:0ACP) → 3-Oxohexadecanoyl-[acyl-carrier protein] + acyl carrier protein + CO2 | cytosol | 2.3.1.41 | (Bacillus_wiedmannii_BAG5X2_1__.RAST.CDS.4079 or Bacillus_wiedmannii_BAG5X2_1__.RAST.CDS.3360) and Bacillus_wiedmannii_BAG5X2_1__.RAST.CDS.4078 | -
3OAR160: 3-oxoacyl-[acyl-carrier-protein] reductase (n-C16:0) | 3-Oxohexadecanoyl-[acyl-carrier protein] + H+ + NADPH ⇌ R-3-hydroxypalmitoyl-[acyl-carrier protein] + NADP+ | cytosol | 1.1.1.100 | Bacillus_wiedmannii_BAG5X2_1__.RAST.CDS.282 or Bacillus_wiedmannii_BAG5X2_1__.RAST.CDS.1128 or Bacillus_wiedmannii_BAG5X2_1__.RAST.CDS.3329 or Bacillus_wiedmannii_BAG5X2_1__.RAST.CDS.5888 or Bacillus_wiedmannii_BAG5X2_1__.RAST.CDS.2879 or Bacillus_wiedmannii_BAG5X2_1__.RAST.CDS.1521 or Bacillus_wiedmannii_BAG5X2_1__.RAST.CDS.958 | -
3HAD160: 3-hydroxyacyl-[acyl-carrier-protein] dehydratase (n-C16:0) | R-3-hydroxypalmitoyl-[acyl-carrier protein] → H2O + trans-Hexadec-2-enoyl-[acyl-carrier protein] | cytosol | 4.2.1.59 | - | -
EAR160x: enoyl-[acyl-carrier-protein] reductase (NADH) (n-C16:0) | H+ + NADH + trans-Hexadec-2-enoyl-[acyl-carrier protein] → NAD+ + Palmitoyl-ACP (n-C16:0ACP) | cytosol | 1.3.1.9 | Bacillus_wiedmannii_BAG5X2_1__.RAST.CDS.4035 | -
3OAS180: 3-oxoacyl-[acyl-carrier-protein] synthase (n-C18:0) | H+ + Malonyl-[acyl-carrier protein] + Palmitoyl-ACP (n-C16:0ACP) → 3-Oxooctadecanoyl-[acyl-carrier protein] + acyl carrier protein + CO2 | cytosol | 2.3.1.41 | (Bacillus_wiedmannii_BAG5X2_1__.RAST.CDS.4079 or Bacillus_wiedmannii_BAG5X2_1__.RAST.CDS.3360) and Bacillus_wiedmannii_BAG5X2_1__.RAST.CDS.4078 | -
3OAR180: 3-oxoacyl-[acyl-carrier-protein] reductase (n-C18:0) | 3-Oxooctadecanoyl-[acyl-carrier protein] + H+ + NADPH ⇌ (R)-3-Hydroxyoctadecanoyl-[acyl-carrier protein] + NADP+ | cytosol | 1.1.1.100 | Bacillus_wiedmannii_BAG5X2_1__.RAST.CDS.2879 or Bacillus_wiedmannii_BAG5X2_1__.RAST.CDS.1521 or Bacillus_wiedmannii_BAG5X2_1__.RAST.CDS.958 or Bacillus_wiedmannii_BAG5X2_1__.RAST.CDS.282 or Bacillus_wiedmannii_BAG5X2_1__.RAST.CDS.1128 or Bacillus_wiedmannii_BAG5X2_1__.RAST.CDS.3329 or Bacillus_wiedmannii_BAG5X2_1__.RAST.CDS.5888 | -
3HAD180: 3-hydroxyacyl-[acyl-carrier-protein] dehydratase (n-C18:0) | (R)-3-Hydroxyoctadecanoyl-[acyl-carrier protein] → H2O + trans-octadec-2-enoyl-[acyl-carrier protein] | cytosol | 4.2.1.59 | - | -
EAR180x: enoyl-[acyl-carrier-protein] reductase (NADH) (n-C18:0) | H+ + NADH + trans-octadec-2-enoyl-[acyl-carrier protein] → NAD+ + Octadecanoyl-ACP (n-C18:0ACP) | cytosol | 1.3.1.9 | Bacillus_wiedmannii_BAG5X2_1__.RAST.CDS.4035 | -